One subsystem of 1263757.3 (emmamglass/Bacterial_Pathogens_GENRE_Database), a genome-scale metabolic model of Mycoplasmoides pneumoniae 54524: 4 reactions and 1 gene.
The model file names no subsystems; reactions are grouped by the subsystem or pathway that their identifiers have in BiGG, VMH, KEGG or MetaCyc, so a group may be only a fragment of its pathway.
Gene identifiers with a prefix, such as dex:HWD60_13890, appear to be sequence matches in KEGG and can belong to other species.

1. (S)-3-Hydroxyisobutyryl-CoA hydro-lyase, EC 4.2.1.17
   Methacrylyl-CoA + H2O <=> (S)-3-Hydroxyisobutyryl-CoA  (cytosol)
   Genes: dex:HWD60_13890

2. Enoyl-Coa Hydratase, 3-Hydroxyisovaleryl-Coa Forming, EC 4.2.1.17
   Dimethylacryloyl-CoA + H2O <=> 3-Hydroxyisovaleryl-CoA  (cytosol)
   Genes: dex:HWD60_13890

3. Unsaturated Acyl-Coa Hydratase, EC 4.2.1.17
   2-methyl-3-hydroxy-butyryl-CoA <=> Tiglyl-CoA + H2O  (cytosol)
   Genes: dex:HWD60_13890

4. Isoleucine Transaminase, EC 2.6.1.42
   2-Oxoglutarate + L-Isoleucine <=> L-Glutamate + 3MOP  (cytosol)

Subsystem: Valine, leucine and isoleucine degradation